A KEGG organism pathway
Organism: Pseudomonas paraeruginosa (Prokaryotes > Bacteria > other Gammaproteobacteria > Pseudomonas)
Genes are placed on KEGG's reference pathway by orthology. The organism may not use every step.
Only part of this genome's gene assignments is listed here.

Interactions and regulation (reference wiring, genes placed by orthology)
  Key: -> activation, -| inhibition, => induced expression, =| repressed expression, --- binding, -+- dissociation, ..> indirect effect, -/- lost interaction, ... state change.
  B7D75_06465 [lasB] -| LL-37

Genes
  B7D75_06465: peptidase M4 family protein [K01399; EC 3.4.24.26]
  B7D75_15130: phosphoethanolamine--lipid A transferase EptA [K03760; EC 2.7.8.43]
  B7D75_16015: DNA-binding response regulator [K18073]
  B7D75_02140: multidrug efflux RND transporter permease subunit [K18138]
  B7D75_22520: multidrug efflux protein [K18138]

Name of this pathway: Cationic antimicrobial peptide (CAMP) resistance - Pseudomonas paraeruginosa
KEGG pathway ppaa01503
Class: Human Diseases > Drug resistance: antimicrobial
